One subsystem of Enterobacter-Hormaechei (paromita98/RECONSTRUCTION-OF-GENOME-SCALE-METABOLIC-MODEL), a genome-scale metabolic model of Enterobacter hormaechei: 5 reactions and 1 gene.

1. N-Carbamoyl-beta-alanine amidohydrolase, EC 3.5.1.6
   H2O + 2 H+ + 3-Ureidopropanoate -> CO2 + NH3 + beta-Alanine  (cytosol)
   Genes: NZ_CP035385_1_872347_871583

2. 3-Ureidoisobutyrate amidohydrolase, EC 3.5.1.6
   H2O + 2 H+ + 3-Ureidoisobutyrate -> CO2 + NH3 + 3-Aminoisobutanoate  (cytosol)
   Genes: NZ_CP035385_1_872347_871583

3. alpha-fluoro-beta-ureidopropionic acid amidohydrolase, EC 3.5.1.6
   H2O + 2 H+ + 2-Fluoro-3-ureidopropionic acid -> CO2 + NH3 + alpha-Fluoro-beta-alanine  (cytosol)
   Genes: NZ_CP035385_1_872347_871583

4. 3-Ureidoisobutyrate amidohydrolase, EC 3.5.1.6
   H2O + 2 H+ + 3-Ureidoisobutyrate -> CO2 + NH3 + D-3-Amino-isobutanoate  (cytosol)
   Genes: NZ_CP035385_1_872347_871583

5. 3-Ureidoisobutyrate amidohydrolase, EC 3.5.1.6
   H2O + 2 H+ + 3-Ureidoisobutyrate -> CO2 + NH3 + L-3-Amino-isobutyrate  (cytosol)
   Genes: NZ_CP035385_1_872347_871583

Subsystem: thymine degradation